Reactions with no subsystem in Bacteroides vulgatus ERR2230091
Subsystem of AGORA2 Bacteroides vulgatus ERR2230091, a genome-scale metabolic model of Bacteroides vulgatus ERR2230091, version 2.01. It holds 10 reactions and 2 genes.

1. ATP synthase (four protons for one ATP), periplasmatic (ATPS4pp)
   ADP [cytosol] + 4 H+ [periplasm] + phosphate [cytosol] -> ATP [cytosol] + H2O [cytosol] + 3 H+ [cytosol]

2. cytochrome oxidase bd (ubiquinol-8: 2 protons), periplasmatic (CYTBDpp)
   2 H+ [cytosol] + 0.5 O2 [cytosol] + Ubiquinol-8 [cytosol] -> H2O [cytosol] + 2 H+ [periplasm] + Ubiquinone-8 [cytosol]

3. hydrogen:ferredoxin oxidoreductase (HYD4), EC 1.12.7.2
   Reduced ferredoxin -> Oxidized ferredoxin + Hydrogen  (cytosol)

4. hydrogenase (ubiquinone-8: 2 protons), periplasmatic (HYD1pp)
   Hydrogen [cytosol] + 2 H+ [cytosol] + Ubiquinone-8 [cytosol] -> 2 H+ [periplasm] + Ubiquinol-8 [cytosol]

5. NADH dehydrogenase (ubiquinone-8 ) (NADH5), EC 1.6.5.3
   H+ + NADH + Ubiquinone-8 -> NAD+ + Ubiquinol-8  (cytosol)
   Genes: ERR2230091.contigs.RAST.CDS.4313 or ERR2230091.contigs.RAST.CDS.1949

6. NADH dehydrogenase (ubiquinone-8 & 3.5 protons), periplasmatic (NADH6pp)
   4.5 H+ [cytosol] + NADH [cytosol] + Ubiquinone-8 [cytosol] -> 3.5 H+ [periplasm] + NAD+ [cytosol] + Ubiquinol-8 [cytosol]

7. NADH dehydrogenase (demethylmenaquinone-8 & 0 protons) (NADH9), EC 1.6.5.3
   2-Demethylmenaquinone 8 + H+ + NADH -> 2-Demethylmenaquinol 8 + NAD+  (cytosol)
   Genes: ERR2230091.contigs.RAST.CDS.1949 or ERR2230091.contigs.RAST.CDS.4313

8. cytochrome oxidase bd (menaquinol-8: 2 protons), periplasmatic (CYTBD2pp)
   2 H+ [cytosol] + Menaquinol 8 [cytosol] + 0.5 O2 [cytosol] -> H2O [cytosol] + 2 H+ [periplasm] + Menaquinone 8 [cytosol]

9. NADH dehydrogenase (menaquinone-8 & 0 protons) (NADH10), EC 1.6.5.3
   H+ + Menaquinone 8 + NADH -> Menaquinol 8 + NAD+  (cytosol)
   Genes: ERR2230091.contigs.RAST.CDS.4313 or ERR2230091.contigs.RAST.CDS.1949

10. bio1
   0.0030965 10-Formyltetrahydrofolate + 0.0030965 2-Demethylmenaquinone 8 + 0.0030965 5-Methyltetrahydrofolate + 0.0030965 acyl carrier protein + 0.025011 Peptidoglycan polymer (n subunits) + 0.0030965 Adenosylcobalamin + 0.42793 L-alanine + 0.0030965 S-Adenosyl-L-methionine + 0.2467 L-arginine + 0.20083 L-asparagine + 0.20083 L-aspartate + 40.1102 ATP + 0.0030965 calcium(2+) + 0.0030965 Chloride + 0.010648 cardiolipin (tetraoctadecanoyl, n-C18:0) + 0.010648 cardiolipin (14-methyl-hexadecanoyl, anteiso-C17) + 0.010648 cardiolipin (15-methyl-hexadecanoyl, iso-C17) + 0.0030965 CoA + 0.0030965 Co2+ + 0.025011 core oligosaccharide lipid A + 0.084104 CTP + 0.0030965 Cu2+ + 0.076147 L-cysteine + 0.018453 dATP + 0.013591 dCTP + 0.013591 dGTP + DNA replication + 0.02504 dTDP-L-rhamnose + 0.018453 dTTP + 0.0030965 FAD + 0.0030965 Fe2+ + 0.0030965 Fe3+ + 0.21909 L-glutamine + 0.21909 L-glutamate + 0.50987 Glycine + 0.0030965 Reduced glutathione + 0.13541 GTP + 35.5403 H2O + 0.079264 L-histidine + 0.2418 L-isoleucine + 0.0030965 potassium + 0.02504 KDO(2)-lipid IV(A) with laurate + 0.37539 L-leucine + 0.28544 L-lysine + 0.1278 L-methionine + 0.0030965 magnesium + 0.0030965 Mn2+ + 0.0030965 Menaquinone 8 + 0.0030965 NAD+ + 0.0030965 NADP+ + 0.010648 phosphatidylethanolamine (dioctadecanoyl, n-C18:0) + 0.010648 Phosphatidylethanolamine (14-methyl-hexadecanoyl, anteiso-C17) + 0.010648 Phosphatidylethanolamine (15-methyl-hexadecanoyl, iso-C17) + 0.010648 Phosphatidylglycerol (dioctadecanoyl, n-C18:0) + 0.010648 Phosphatidylglycerol (14-methyl-hexadecanoyl, anteiso-C17) + 0.010648 Phosphatidylglycerol (15-methyl-hexadecanoyl, iso-C17) + 0.15452 L-phenylalanine + 0.0030965 Protoheme + 0.18435 L-proline + Protein biosynthesis + 0.0030965 Putrescine + 0.0030965 Pyridoxal 5-phosphate + 0.0030965 Ubiquinone-8 + 0.0030965 Riboflavin + RNA transcription + 0.17946 L-serine + 0.0030965 Siroheme + 0.0030965 sulfate + 0.0030965 Spermidine + 0.0030965 5,6,7,8-Tetrahydrofolate + 0.0030965 Thiamine diphosphate + 0.21107 L-threonine + 0.047202 L-tryptophan + 0.12068 L-tyrosine + 0.025011 Undecaprenyl diphosphate + 0.090832 UTP + 0.35223 L-valine + 0.0030965 Zinc -> 0.025011 Peptidoglycan polymer (n-1 subunits) + 40 ADP + 0.0030965 apoprotein + Produced biomass + 0.0030965 Cobinamide + 0.0030965 5,6-Dimethylbenzimidazole + 40 H+ + 39.9969 phosphate + 0.48461 Diphosphate  (cytosol)

Genes: ERR2230091.contigs.RAST.CDS.4313, ERR2230091.contigs.RAST.CDS.1949